One subsystem of Bacteroides uniformis ATCC 8492 (zimmmermann-kogadeeva-group/GEMsembler), a genome-scale metabolic model of Bacteroides uniformis ATCC 8492: 11 reactions and 35 genes.

reaction | equation | compartment | EC | gene rule | PMID
Beta-galactosidase, mucin-type O-glycans, extracellular | F1alpha + H2O -> Core 6 + D-Galactose | extracellular | 3.2.1.23 | 411479.10.peg.328 or 411479.10.peg.424 or 411479.10.peg.578 or 411479.10.peg.682 or 411479.10.peg.1223 or 411479.10.peg.1289 or 411479.10.peg.1395 or 411479.10.peg.2888 or 411479.10.peg.2988 or 411479.10.peg.3061 or 411479.10.peg.3062 or 411479.10.peg.3218 or 411479.10.peg.3232 or 411479.10.peg.3280 or 411479.10.peg.3287 or 411479.10.peg.3289 or 411479.10.peg.3290 or 411479.10.peg.3382 or 411479.10.peg.3385 or 411479.10.peg.3436 or 411479.10.peg.3904 or 411479.10.peg.3912 | -
N-acetylglucosaminidase, mucin-type O-glycans, extracellular | Core 6 + H2O -> Tn antigen + N-acetyl-D-glucosamine | extracellular | 3.2.1.49 | 411479.10.peg.43 or 411479.10.peg.689 or 411479.10.peg.690 or 411479.10.peg.999 or 411479.10.peg.1376 or 411479.10.peg.1724 or 411479.10.peg.3172 or 411479.10.peg.3474 or 411479.10.peg.3475 or 411479.10.peg.3478 | -
Beta-galactosidase, mucin-type O-glycans, extracellular | Core 8 + H2O -> Tn antigen + D-Galactose | extracellular | 3.2.1.23 | 411479.10.peg.2269 or 411479.10.peg.3065 | -
N-acetylgalactosaminidase, mucin-type O-glycans, extracellular | Core 5 + H2O -> Tn antigen + N-acetyl-D-galactosamine | extracellular | 3.2.1.49 | 411479.10.peg.43 or 411479.10.peg.689 or 411479.10.peg.690 or 411479.10.peg.999 or 411479.10.peg.1376 or 411479.10.peg.1724 or 411479.10.peg.3172 or 411479.10.peg.3474 or 411479.10.peg.3475 or 411479.10.peg.3478 | -
N-acetylglucosaminidase, mucin-type O-glycans, extracellular | Core 2 + H2O -> T antigen (core 1) + N-acetyl-D-glucosamine | extracellular | 3.2.1.49 | 411479.10.peg.43 or 411479.10.peg.689 or 411479.10.peg.690 or 411479.10.peg.999 or 411479.10.peg.1376 or 411479.10.peg.1724 or 411479.10.peg.3172 or 411479.10.peg.3474 or 411479.10.peg.3475 or 411479.10.peg.3478 | -
Beta-galactosidase, mucin-type O-glycans, extracellular | T antigen (core 1) + H2O -> Tn antigen + D-Galactose | extracellular | 3.2.1.23 | 411479.10.peg.328 or 411479.10.peg.424 or 411479.10.peg.578 or 411479.10.peg.682 or 411479.10.peg.1223 or 411479.10.peg.1289 or 411479.10.peg.1395 or 411479.10.peg.2888 or 411479.10.peg.2988 or 411479.10.peg.3061 or 411479.10.peg.3062 or 411479.10.peg.3218 or 411479.10.peg.3232 or 411479.10.peg.3280 or 411479.10.peg.3287 or 411479.10.peg.3289 or 411479.10.peg.3290 or 411479.10.peg.3382 or 411479.10.peg.3385 or 411479.10.peg.3436 or 411479.10.peg.3904 or 411479.10.peg.3912 | -
N-acetylglucosaminidase, mucin-type O-glycans, extracellular | Core 4 + H2O -> N-acetyl-D-glucosamine + Core 3 | extracellular | 3.2.1.49 | 411479.10.peg.43 or 411479.10.peg.689 or 411479.10.peg.690 or 411479.10.peg.999 or 411479.10.peg.1376 or 411479.10.peg.1724 or 411479.10.peg.3172 or 411479.10.peg.3474 or 411479.10.peg.3475 or 411479.10.peg.3478 | -
N-acetylglucosaminidase, mucin-type O-glycans, extracellular | Core 3 + H2O -> Tn antigen + N-acetyl-D-glucosamine | extracellular | 3.2.1.49 | 411479.10.peg.43 or 411479.10.peg.689 or 411479.10.peg.690 or 411479.10.peg.999 or 411479.10.peg.1376 or 411479.10.peg.1724 or 411479.10.peg.3172 or 411479.10.peg.3474 or 411479.10.peg.3475 or 411479.10.peg.3478 | -
Sialidase, mucin-type O-glycans, extracellular | H2O + sialyl-Tn antigen -> Tn antigen + N-acetylneuraminate | extracellular | 3.2.1.18 | 411479.10.peg.2784 | -
Sialidase, mucin-type O-glycans, extracellular | disialyl-T antigen + H2O -> N-acetylneuraminate + sialyl-T antigen | extracellular | 3.2.1.18 | 411479.10.peg.2784 | -
Sialidase, mucin-type O-glycans, extracellular | H2O + sialyl-T antigen -> T antigen (core 1) + N-acetylneuraminate | extracellular | 3.2.1.18 | 411479.10.peg.2784 | -

Genes: 411479.10.peg.328, 411479.10.peg.424, 411479.10.peg.578, 411479.10.peg.682, 411479.10.peg.1223, 411479.10.peg.1289, 411479.10.peg.1395, 411479.10.peg.2888, 411479.10.peg.2988, 411479.10.peg.3061, 411479.10.peg.3062, 411479.10.peg.3218, 411479.10.peg.3232, 411479.10.peg.3280, 411479.10.peg.3287, 411479.10.peg.3289, 411479.10.peg.3290, 411479.10.peg.3382, 411479.10.peg.3385, 411479.10.peg.3436, 411479.10.peg.3904, 411479.10.peg.3912, 411479.10.peg.2269, 411479.10.peg.3065, 411479.10.peg.43, 411479.10.peg.689, 411479.10.peg.690, 411479.10.peg.999, 411479.10.peg.1376, 411479.10.peg.1724, 411479.10.peg.3172, 411479.10.peg.3474, 411479.10.peg.3475, 411479.10.peg.3478, 411479.10.peg.2784

Subsystem: O-Glycan degradation